Drug metabolism in an organism or community that the file does not name (part 7 of 7)
Subsystem of Recon (CompBtBs/COBRAxy), a genome-scale metabolic model of an organism or community that the file does not name. It holds 573 reactions and 55 genes.

500. efflux of acetaminophen-mercapturate-conjugate from enterocytes into portal blood
   H2O [cytosol] + ATP [cytosol] + acetaminophen-mercapturate-conjugate/N-acetyl-cysteine-acetaminophen [cytosol] → H+ [cytosol] + ADP [cytosol] + Orthophosphate [cytosol] + acetaminophen-mercapturate-conjugate/N-acetyl-cysteine-acetaminophen [extracellular space]
   Genes: G_8714__46__1 [ABCC3]
   Note: ABCC3 at the basolateral surface aids in efflux of acetaminophen derivatives into the portal blood for uptake into the hepatocytes Russel, F. G. M. (2010). Transporters: Importance in Drug Absorption, Distribution, ; Removal. Enzyme- ; Transporter-Based Drug-Drug Interactions. K. S. Pang, A. D. Rodrigues ; R. M. Peter, Springer New York: 27-49.

501. uptake of acetaminophen-mercapturate-conjugate by the hepatocytes
   H2O [cytosol] + ATP [cytosol] + acetaminophen-mercapturate-conjugate/N-acetyl-cysteine-acetaminophen [extracellular space] → H+ [cytosol] + ADP [cytosol] + Orthophosphate [cytosol] + acetaminophen-mercapturate-conjugate/N-acetyl-cysteine-acetaminophen [cytosol]
   Genes: G_8714__46__1 [ABCC3]
   Note: ABCC3 at the sinusoidal surface of hepatocytes, aid in uptake of acetaminophen derivatives from the portal blood into the hepatocytes Russel, F. G. M. (2010). Transporters: Importance in Drug Absorption, Distribution, ; Removal. Enzyme- ; Transporter-Based Drug-Drug Interactions. K. S. Pang, A. D. Rodrigues ; R. M. Peter, Springer New York: 27-49.

502. efflux of cysteine-conjugate-acetaminophen into hepatic vein
   H2O [cytosol] + ATP [cytosol] + cysteine-conjugate-acetaminophen [cytosol] → H+ [cytosol] + ADP [cytosol] + Orthophosphate [cytosol] + cysteine-conjugate-acetaminophen [extracellular space]
   Evidence: PMID 1026559, 11215692
   Note: The urinary metabolites after a therapeutic dose of paracetamol were identified as free paracetamol, paracetamol sulphate, 3-hydroxy-paracetamol-3-sulphate, 3-methoxy-paracetamol sulphate, paracetamol glucuronide, 3-methoxy-paracetamol glucuronide, paracetamol 3-cysteine conjugate ; paracetamol 3-mercapturate Graham, G. ; M. Hicks (2004). Pharmacokinetics ; Metabolism of Paracetamol (Acetaminophen). Aspirin ; Related Drugs, CRC Press.

503. GLYitr
   Glycine [endoplasmic reticulum] ⇌ Glycine [cytosol]

504. alternative pathway for formation of AM19 from AM1 in hepatocytes, EC 1.14.13.-, 1.14.14.1
   Oxygen + H+ + NADPH + AM1 (cyclosporine) → H2O + NADP+ + AM19 (cyclosporine)  (endoplasmic reticulum)
   Genes: G_1576__46__1 [CYP3A4] or G_1577__46__1 [CYP3A5]
   Evidence: PMID 8595701
   Note: Alternative mechanism for formation of AM19 metabolite of cyclosporine, based on in vitro studies using human liver microsomes.

505. AM19CSitr
   AM19 (cyclosporine) [endoplasmic reticulum] ⇌ AM19 (cyclosporine) [cytosol]

506. efflux of AM19-cyclosporine into bile
   H2O [cytosol] + ATP [cytosol] + AM19 (cyclosporine) [cytosol] → H+ [cytosol] + ADP [cytosol] + Orthophosphate [cytosol] + AM19 (cyclosporine) [extracellular space]
   Evidence: PMID 9626758, 8361996, 8595701, 3276417, 1788988
   Note: No transport protein has been identified. Hepatic ABCB1 transporter is inhibited by cyclosporine. In rat studies, Cyclosporine A entered hepatocytes by passive diffusion ; was secreted by p-glycoprotein (PMID: 9626758) Russel, F. G. M. (2010). Transporters: Importance in Drug Absorption, Distribution, ; Removal, Enzyme- ; Transporter-Based Drug-Drug Interactions. K. S. Pang, A. D. Rodrigues ; R. M. Peter, Springer New York: 27-49.

507. efflux of AM19-cyclosporine into hepatic vein
   AM19 (cyclosporine) [cytosol] ⇌ AM19 (cyclosporine) [extracellular space]
   Evidence: PMID 9626758, 8361996, 8595701, 3276417, 1788988
   Note: No transport protein has been identified. Hepatic ABCB1 transporter is inhibited by cyclosporine. In rat studies, Cyclosporine A entered hepatocytes by passive diffusion ; was secreted by p-glycoprotein (PMID: 9626758) Russel, F. G. M. (2010). Transporters: Importance in Drug Absorption, Distribution, ; Removal, Enzyme- ; Transporter-Based Drug-Drug Interactions. K. S. Pang, A. D. Rodrigues ; R. M. Peter, Springer New York: 27-49.

508. oxidation of AM9 to AM19 (cyclosporine) in hepatocytes
   Oxygen + H+ + NADPH + AM9 (cyclosporine) → H2O + NADP+ + AM19 (cyclosporine)  (endoplasmic reticulum)
   Evidence: PMID 8361996, 2568911, 10503812
   Note: Christians et al. (1991e) proposed a metabolic pathway after metabolism of cyclosporin metabolites with a defined structure by human liver microsomes, identification of the metabolites generated ; further metabolism of these isolated metabolites. 1986). It consists of four main branches originating from metabolites AM l, AM9, AM lc ; AM4N of which AM 1, AM9 ; AM4N are considered to be first generation metabolites, originating directly from cyclosporin.

509. oxidation of AM1c to AM1Ac in hepatocytes (alternative mechanism)
   Oxygen + AM1c (cyclosporine) → H2O + H+ + AM1Ac (cyclosporine)  (endoplasmic reticulum)
   Evidence: PMID 8595701, 8361996

510. formation of AM1A-cyclosporine in hepatocytes
   Oxygen + NADPH + AM1AL (cyclosporine) → H2O + NADP+ + AM1A (cyclosporine)  (endoplasmic reticulum)
   Evidence: PMID 8361996, 2568911, 10503812

511. AM1ACSitr
   AM1A (cyclosporine) [endoplasmic reticulum] ⇌ AM1A (cyclosporine) [cytosol]

512. efflux of AM1A-cyclosporine into bile
   H2O [cytosol] + ATP [cytosol] + AM1A (cyclosporine) [cytosol] → H+ [cytosol] + ADP [cytosol] + Orthophosphate [cytosol] + AM1A (cyclosporine) [extracellular space]
   Evidence: PMID 9626758, 8361996, 8595701, 3276417, 1788988
   Note: No transport protein has been identified. Hepatic ABCB1 transporter is inhibited by cyclosporine. In rat studies, Cyclosporine A entered hepatocytes by passive diffusion ; was secreted by p-glycoprotein (PMID: 9626758) Russel, F. G. M. (2010). Transporters: Importance in Drug Absorption, Distribution, ; Removal, Enzyme- ; Transporter-Based Drug-Drug Interactions. K. S. Pang, A. D. Rodrigues ; R. M. Peter, Springer New York: 27-49.

513. efflux of AM1A (cyclosporine) into portal blood
   AM1A (cyclosporine) [cytosol] ⇌ AM1A (cyclosporine) [extracellular space]
   Evidence: PMID 8849485, 1389941, 8361996, 8595701
   Note: No transporter identified, reaction added based on physiological evidence. The following metabolites were generated by human small intestinal microsomes: AM1, AM9, AM4N, AM1A, ; AM1AL. The metabolite pattern was similar to that after metabolism by liver microsomes.

514. formation of AM1AL-cyclosporine in hepatocytes
   NADP+ + AM1 (cyclosporine) → H+ + NADPH + AM1AL (cyclosporine)  (cytosol)
   Evidence: PMID 8361996, 2568911, 10503812
   Note: Christians et al. (1991e) proposed a metabolic pathway after metabolism of cyclosporin metabolites with a defined structure by human liver microsomes, identification of the metabolites generated ; further metabolism of these isolated metabolites. 1986). It consists of four main branches originating from metabolites AM l, AM9, AM lc ; AM4N of which AM 1, AM9 ; AM4N are considered to be first generation metabolites, originating directly from cyclosporin.

515. efflux of AM1AL-cyclosporine into bile
   H2O [cytosol] + ATP [cytosol] + AM1AL (cyclosporine) [cytosol] → H+ [cytosol] + ADP [cytosol] + Orthophosphate [cytosol] + AM1AL (cyclosporine) [extracellular space]
   Evidence: PMID 9626758, 1788988, 8361996, 8595701, 3276417
   Note: No transport protein has been identified. Hepatic ABCB1 transporter is inhibited by cyclosporine. In rat studies, Cyclosporine A entered hepatocytes by passive diffusion ; was secreted by p-glycoprotein (PMID: 9626758) Russel, F. G. M. (2010). Transporters: Importance in Drug Absorption, Distribution, ; Removal, Enzyme- ; Transporter-Based Drug-Drug Interactions. K. S. Pang, A. D. Rodrigues ; R. M. Peter, Springer New York: 27-49.

516. efflux of AM1AL (cyclosporine) into portal blood
   AM1AL (cyclosporine) [cytosol] ⇌ AM1AL (cyclosporine) [extracellular space]
   Evidence: PMID 8849485, 1389941, 8361996, 8595701
   Note: No transporter identified, reaction added based on physiological evidence. The following metabolites were generated by human small intestinal microsomes: AM1, AM9, AM4N, AM1A, ; AM1AL. The metabolite pattern was similar to that after metabolism by liver microsomes.

517. AM1ALCSitr
   AM1AL (cyclosporine) [cytosol] ⇌ AM1AL (cyclosporine) [endoplasmic reticulum]

518. oxidation of AM1c to AM1c9 in hepatocytes (alternative mechanism)
   Oxygen + H+ + NADPH + AM1c (cyclosporine) → H2O + NADP+ + AM1c9 (cyclosporine)  (endoplasmic reticulum)
   Evidence: PMID 8595701, 8361996
   Note: Alternative mechanism for formation of AM1c9 metabolite of cyclosporine, based on in vitro studies using human liver microsomes.

519. AM1C9CSitr
   AM1c9 (cyclosporine) [endoplasmic reticulum] ⇌ AM1c9 (cyclosporine) [cytosol]

520. efflux of AM1c9-cyclosporine into bile
   H2O [cytosol] + ATP [cytosol] + AM1c9 (cyclosporine) [cytosol] → H+ [cytosol] + ADP [cytosol] + Orthophosphate [cytosol] + AM1c9 (cyclosporine) [extracellular space]
   Evidence: PMID 9626758, 8361996, 8595701, 3276417, 1788988
   Note: No transport protein has been identified. Hepatic ABCB1 transporter is inhibited by cyclosporine. In rat studies, Cyclosporine A entered hepatocytes by passive diffusion ; was secreted by p-glycoprotein (PMID: 9626758) Russel, F. G. M. (2010). Transporters: Importance in Drug Absorption, Distribution, ; Removal, Enzyme- ; Transporter-Based Drug-Drug Interactions. K. S. Pang, A. D. Rodrigues ; R. M. Peter, Springer New York: 27-49.

521. efflux of AM1c9-cyclosporine into hepatic vein
   AM1c9 (cyclosporine) [cytosol] ⇌ AM1c9 (cyclosporine) [extracellular space]
   Evidence: PMID 9626758, 8361996, 8595701, 3276417, 1788988
   Note: No transport protein has been identified. Hepatic ABCB1 transporter is inhibited by cyclosporine. In rat studies, Cyclosporine A entered hepatocytes by passive diffusion ; was secreted by p-glycoprotein (PMID: 9626758) Russel, F. G. M. (2010). Transporters: Importance in Drug Absorption, Distribution, ; Removal, Enzyme- ; Transporter-Based Drug-Drug Interactions. K. S. Pang, A. D. Rodrigues ; R. M. Peter, Springer New York: 27-49.

522. oxidation of cyclosporine to AM1c in hepatocytes
   Oxygen + H+ + NADPH + cyclosporine → H2O + NADP+ + AM1c (cyclosporine)  (endoplasmic reticulum)
   Evidence: PMID 8361996, 2568911, 10503812
   Note: Christians et al. (1991e) proposed a metabolic pathway after metabolism of cyclosporin metabolites with a defined structure by human liver microsomes, identification of the metabolites generated ; further metabolism of these isolated metabolites. 1986). It consists of four main branches originating from metabolites AM l, AM9, AM lc ; AM4N of which AM 1, AM9 ; AM4N are considered to be first generation metabolites, originating directly from cyclosporin.

523. glucuronidation of AM1c in hepatocytes
   Uridine-5'-Diphosphate-Glucuronate + AM1c (cyclosporine) → H+ + Uridine Diphosphate + AM1c-glucuronide (cyclosporine)  (endoplasmic reticulum)
   Evidence: PMID 8361996

524. AM1CCSitr
   AM1c (cyclosporine) [endoplasmic reticulum] ⇌ AM1c (cyclosporine) [cytosol]

525. efflux of AM1c-cyclosporine into bile
   H2O [cytosol] + ATP [cytosol] + AM1c (cyclosporine) [cytosol] → H+ [cytosol] + ADP [cytosol] + Orthophosphate [cytosol] + AM1c (cyclosporine) [extracellular space]
   Evidence: PMID 9626758, 8361996, 8595701, 3276417, 1788988
   Note: No transport protein has been identified. Hepatic ABCB1 transporter is inhibited by cyclosporine. In rat studies, Cyclosporine A entered hepatocytes by passive diffusion ; was secreted by p-glycoprotein (PMID: 9626758) Russel, F. G. M. (2010). Transporters: Importance in Drug Absorption, Distribution, ; Removal, Enzyme- ; Transporter-Based Drug-Drug Interactions. K. S. Pang, A. D. Rodrigues ; R. M. Peter, Springer New York: 27-49.

526. efflux of AM1c-cyclosporine into hepatic vein
   AM1c (cyclosporine) [cytosol] ⇌ AM1c (cyclosporine) [extracellular space]
   Evidence: PMID 9626758, 8361996, 8595701, 3276417, 1788988
   Note: No transport protein has been identified. Hepatic ABCB1 transporter is inhibited by cyclosporine. In rat studies, Cyclosporine A entered hepatocytes by passive diffusion ; was secreted by p-glycoprotein (PMID: 9626758) Russel, F. G. M. (2010). Transporters: Importance in Drug Absorption, Distribution, ; Removal, Enzyme- ; Transporter-Based Drug-Drug Interactions. K. S. Pang, A. D. Rodrigues ; R. M. Peter, Springer New York: 27-49.

527. oxidation of cyclosporine to AM1 in hepatocytes, EC 1.14.13.-, 1.14.14.1
   Oxygen + H+ + NADPH + cyclosporine → H2O + NADP+ + AM1 (cyclosporine)  (endoplasmic reticulum)
   Genes: G_1576__46__1 [CYP3A4] or G_1577__46__1 [CYP3A5]
   Evidence: PMID 8361996, 2568911, 10503812
   Note: Christians et al. (1991e) proposed a metabolic pathway after metabolism of cyclosporin metabolites with a defined structure by human liver microsomes, identification of the metabolites generated ; further metabolism of these isolated metabolites. 1986). It consists of four main branches originating from metabolites AM l, AM9, AM lc ; AM4N of which AM 1, AM9 ; AM4N are considered to be first generation metabolites, originating directly from cyclosporin.

528. AM1CSAitr
   AM1 (cyclosporine) [endoplasmic reticulum] ⇌ AM1 (cyclosporine) [cytosol]

529. efflux of AM1 (cyclosporine) into portal blood
   AM1 (cyclosporine) [cytosol] ⇌ AM1 (cyclosporine) [extracellular space]
   Evidence: PMID 8849485, 1389941, 8361996, 8595701
   Note: No transporter identified, reaction added based on physiological evidence. The following metabolites were generated by human small intestinal microsomes: AM1, AM9, AM4N, AM1A, ; AM1AL. The metabolite pattern was similar to that after metabolism by liver microsomes.

530. efflux of AM1-cyclosporine into bile
   H2O [cytosol] + ATP [cytosol] + AM1 (cyclosporine) [cytosol] → H+ [cytosol] + ADP [cytosol] + Orthophosphate [cytosol] + AM1 (cyclosporine) [extracellular space]
   Evidence: PMID 9626758, 8361996, 8595701, 3276417, 1788988
   Note: No transport protein has been identified. Hepatic ABCB1 transporter is inhibited by cyclosporine. In rat studies, Cyclosporine A entered hepatocytes by passive diffusion ; was secreted by p-glycoprotein (PMID: 9626758) Russel, F. G. M. (2010). Transporters: Importance in Drug Absorption, Distribution, ; Removal, Enzyme- ; Transporter-Based Drug-Drug Interactions. K. S. Pang, A. D. Rodrigues ; R. M. Peter, Springer New York: 27-49.

531. oxidation of cyclosporine to AM9 in hepatocytes, EC 1.14.13.-, 1.14.14.1
   Oxygen + H+ + NADPH + cyclosporine → H2O + NADP+ + AM9 (cyclosporine)  (endoplasmic reticulum)
   Genes: G_1576__46__1 [CYP3A4] or G_1577__46__1 [CYP3A5]
   Evidence: PMID 8361996, 2568911, 10503812
   Note: Christians et al. (1991e) proposed a metabolic pathway after metabolism of cyclosporin metabolites with a defined structure by human liver microsomes, identification of the metabolites generated ; further metabolism of these isolated metabolites. 1986). It consists of four main branches originating from metabolites AM l, AM9, AM lc ; AM4N of which AM 1, AM9 ; AM4N are considered to be first generation metabolites, originating directly from cyclosporin.

532. AM9CSAitr
   AM9 (cyclosporine) [endoplasmic reticulum] ⇌ AM9 (cyclosporine) [cytosol]

533. efflux of AM9-cyclosporine into bile
   H2O [cytosol] + ATP [cytosol] + AM9 (cyclosporine) [cytosol] → H+ [cytosol] + ADP [cytosol] + Orthophosphate [cytosol] + AM9 (cyclosporine) [extracellular space]
   Evidence: PMID 9626758, 8361996, 8595701, 3276417, 1788988
   Note: No transport protein has been identified. Hepatic ABCB1 transporter is inhibited by cyclosporine. In rat studies, Cyclosporine A entered hepatocytes by passive diffusion ; was secreted by p-glycoprotein (PMID: 9626758) Russel, F. G. M. (2010). Transporters: Importance in Drug Absorption, Distribution, ; Removal, Enzyme- ; Transporter-Based Drug-Drug Interactions. K. S. Pang, A. D. Rodrigues ; R. M. Peter, Springer New York: 27-49.

534. efflux of AM9 (cyclosporine) into portal blood
   AM9 (cyclosporine) [cytosol] ⇌ AM9 (cyclosporine) [extracellular space]
   Evidence: PMID 8849485, 1389941, 8361996, 8595701
   Note: No transporter identified, reaction added based on physiological evidence. The following metabolites were generated by human small intestinal microsomes: AM1, AM9, AM4N, AM1A, ; AM1AL. The metabolite pattern was similar to that after metabolism by liver microsomes.

535. excretion of carboxy-gliclazide into bile
   H2O [cytosol] + ATP [cytosol] + carboxy-gliclazide [cytosol] → H+ [cytosol] + ADP [cytosol] + Orthophosphate [cytosol] + carboxy-gliclazide [extracellular space]
   Evidence: PMID 1794262
   Note: Gliclazide is extensively metabolized by the liver; its metabolites are excreted in both urine (60-70%) ; feces (10-20%). Gliclazide undergoes extensive hepatic metabolic biotransformation to give seven inactive metabolites. These metabolites are excreted in urine ; feces Sarkar, A Tiwari, A Bhasin, P. S Mitra, M. (2011). "Pharmacological ; Pharmaceutical Profile of Gliclazide: A Review Journal of Applied Pharmaceutical Science 1(9): 11-19, Zayed, M F. Nour El-Dien, et al. (2010). "Mass spectra of gliclazide drug at various ion sources temperature: Its thermal behavior ; molecular orbital calc

536. excretion of carboxy-gliclazide into hepatic vein
   carboxy-gliclazide [cytosol] ⇌ carboxy-gliclazide [extracellular space]
   Evidence: PMID 8825191

537. oxidation of methyl-hydroxy-gliclazide to carboxy-gliclazide in hepatocytes
   Oxygen + Methyl-hydroxy-gliclazide → H2O + H+ + carboxy-gliclazide  (endoplasmic reticulum)
   Evidence: PMID 18204476, 1794262, 17517049, 8825191, 3984386

538. CRGLZitr
   carboxy-gliclazide [endoplasmic reticulum] ⇌ carboxy-gliclazide [cytosol]

539. uptake of cyclosporine by the enterocytes
   cyclosporine [extracellular space] ⇌ cyclosporine [cytosol]
   Evidence: PMID 1540489
   Note: Since cyclosporin is relatively lipophilic passive diffusion through biological membranes including the colonic enterocyte wall ; the blood-brain barrier would be expected. However, penetration of cyclosporin through the blood-brain barrier is negligible.

540. efflux of cyclosporine by P-gp from the enterocytes into lumen, EC 3.6.3.44
   H2O [cytosol] + ATP [cytosol] + cyclosporine [cytosol] → H+ [cytosol] + ADP [cytosol] + Orthophosphate [cytosol] + cyclosporine [extracellular space]
   Genes: G_5243__46__1 [ABCB1]
   Evidence: PMID 20103563
   Note: cyclosporine is a P-gp substrate Russel, F. G. M. (2010). Transporters: Importance in Drug Absorption, Distribution, ; Removal. Enzyme- ; Transporter-Based Drug-Drug Interactions. K. S. Pang, A. D. Rodrigues ; R. M. Peter. New York, Springer New York: 27-49.

541. CSAitr
   cyclosporine [cytosol] ⇌ cyclosporine [endoplasmic reticulum]

542. excretion of dehydro-gliclazide into bile
   H2O [cytosol] + ATP [cytosol] + dehydro-gliclazide [cytosol] → H+ [cytosol] + ADP [cytosol] + Orthophosphate [cytosol] + dehydro-gliclazide [extracellular space]
   Evidence: PMID 1794262
   Note: Gliclazide is extensively metabolized by the liver; its metabolites are excreted in both urine (60-70%) ; feces (10-20%). Gliclazide undergoes extensive hepatic metabolic biotransformation to give seven inactive metabolites. These metabolites are excreted in urine ; feces Sarkar, A Tiwari, A Bhasin, P. S Mitra, M. (2011). "Pharmacological ; Pharmaceutical Profile of Gliclazide: A Review Journal of Applied Pharmaceutical Science 1(9): 11-19, Zayed, M F. Nour El-Dien, et al. (2010). "Mass spectra of gliclazide drug at various ion sources temperature: Its thermal behavior ; molecular orbital calc

543. excretion of dehydro-gliclazide into hepatic vein
   dehydro-gliclazide [cytosol] ⇌ dehydro-gliclazide [extracellular space]
   Evidence: PMID 8825191

544. dehydrogenation of gliclazide to dehydro-gliclazide in hepatocytes
   NADP+ + Gliclazide → H+ + NADPH + dehydro-gliclazide  (cytosol)
   Evidence: PMID 8825191

545. excretion of gliclazide into bile
   H2O [cytosol] + ATP [cytosol] + Gliclazide [cytosol] → H+ [cytosol] + ADP [cytosol] + Orthophosphate [cytosol] + Gliclazide [extracellular space]
   Evidence: PMID 1794262
   Note: Gliclazide is extensively metabolized by the liver; its metabolites are excreted in both urine (60-70%) ; feces (10-20%). Gliclazide undergoes extensive hepatic metabolic biotransformation to give seven inactive metabolites. These metabolites are excreted in urine ; feces Sarkar, A Tiwari, A Bhasin, P. S Mitra, M. (2011). "Pharmacological ; Pharmaceutical Profile of Gliclazide: A Review Journal of Applied Pharmaceutical Science 1(9): 11-19, Zayed, M F. Nour El-Dien, et al. (2010). "Mass spectra of gliclazide drug at various ion sources temperature: Its thermal behavior ; molecular orbital calc

546. uptake of gliclazide into enterocytes
   Gliclazide [extracellular space] ⇌ Gliclazide [cytosol]
   Evidence: PMID 18844675, 1794262
   Note: Gliclazide is also anionic ; is more than 97% ionized at pH 7.4. However, low aqueous solubility ; partition coefficient (log P) of 1.35 for Gliclazide indicates that the drug also possess sufficient lipophilicity. In case of beta cells in pancreas, gliclazide (1) binds the sulphonylurea receptor through a lipid matrix ; (2) inhibits the K+ ATP channel which (3) depolarises the cell ; (4) stimulates intracellular Cell transport which is (5) translocated within the cell before (6) stimulating insulin microtubules (7). Gliclazide may also have a direct effect on Ca2+ transport distal to locus of

547. GLZitr
   Gliclazide [cytosol] ⇌ Gliclazide [endoplasmic reticulum]

548. oxidation of gliclazide to methyl-hydroxy-gliclazide in hepatocytes, EC 1.14.13.-, 1.14.14.1
   Oxygen + H+ + NADPH + Gliclazide → H2O + NADP+ + Methyl-hydroxy-gliclazide  (endoplasmic reticulum)
   Genes: G_1559__46__1 [CYP2C9] or G_1562__46__1 [CYP2C18] or G_1557__46__1 [CYP2C19]
   Evidence: PMID 18204476, 1794262, 17517049, 8825191, 3984386
   Note: Gliclazide is extensively metabolized in the liver (Davis et al 2000) to at least eight identified metabolites (Oida et al 1985; Campbell et al 1991; Taylor et al 1996). Tolylmethyl hydroxylation (to form methyl-hydroxy-gliclazide) followed by oxidation to the corresponding carboxylic acid (to form carboxygliclazide) is the major metabolic pathway of gliclazide. Gliclazide is extensively metabolised to at least 8 identified metabolites by three major metabolic routes: (a) oxidation of the tolyl group to carboxylic acid; (b) hydroxylation of the azabicyclo-octyl moiety; ; (c) glucuronidation.

549. MHGLZitr
   Methyl-hydroxy-gliclazide [endoplasmic reticulum] ⇌ Methyl-hydroxy-gliclazide [cytosol]

550. excretion of Methyl-hydroxy-gliclazide into bile
   H2O [cytosol] + ATP [cytosol] + Methyl-hydroxy-gliclazide [cytosol] → H+ [cytosol] + ADP [cytosol] + Orthophosphate [cytosol] + Methyl-hydroxy-gliclazide [extracellular space]
   Evidence: PMID 1794262
   Note: Gliclazide is extensively metabolized by the liver; its metabolites are excreted in both urine (60-70%) ; feces (10-20%). Gliclazide undergoes extensive hepatic metabolic biotransformation to give seven inactive metabolites. These metabolites are excreted in urine ; feces Sarkar, A Tiwari, A Bhasin, P. S Mitra, M. (2011). "Pharmacological ; Pharmaceutical Profile of Gliclazide: A Review Journal of Applied Pharmaceutical Science 1(9): 11-19, Zayed, M F. Nour El-Dien, et al. (2010). "Mass spectra of gliclazide drug at various ion sources temperature: Its thermal behavior ; molecular orbital calc

551. excretion of Methyl-hydroxy-gliclazide into hepatic vein
   Methyl-hydroxy-gliclazide [cytosol] ⇌ Methyl-hydroxy-gliclazide [extracellular space]
   Evidence: PMID 8825191

552. reconversion of open acid form to lactone form of lovastatin
   ATP + lovastatin-hydroxyacid form → AMP + Diphosphate + lovastatin lactone form  (cytosol)
   Evidence: PMID 11560866, 7905377, 11950779

553. conversion of pro-durg lovastatin to active hydroxyacid form in hepatocytes, EC 3.1.1.2
   H2O + lovastatin lactone form → H+ + lovastatin-hydroxyacid form  (cytosol)
   Genes: G_5446__46__1 [PON3]
   Evidence: PMID 1929403, 9929499, 15772423
   Note: lovastatin is a pro-drug ; is converted from its lactone form to its active open acid form by esterases. Bulky drug substrates such as lovastatin, spironolactone, ; canrenone were hydrolyzed only by PON3. This active form of lovastatin, i.e hydroxy acid is the potent inhibitor of HMG-CoA reductase (E.C. 1.1.1.34), there by, inhibiting cholesterol biosynthesis (PMID: 1929403).

554. efflux of lovastatin acid by P-gp from the enterocytes into lumen, EC 3.6.3.44
   H2O [cytosol] + ATP [cytosol] + lovastatin-hydroxyacid form [cytosol] → H+ [cytosol] + ADP [cytosol] + Orthophosphate [cytosol] + lovastatin-hydroxyacid form [extracellular space]
   Genes: G_5243__46__1 [ABCB1]
   Evidence: PMID 20103563
   Note: lovastatin is a P-gp substrate Russel, F. G. M. (2010). Transporters: Importance in Drug Absorption, Distribution, ; Removal. Enzyme- ; Transporter-Based Drug-Drug Interactions. K. S. Pang, A. D. Rodrigues ; R. M. Peter. New York, Springer New York: 27-49.

555. LVSTACIDitr
   lovastatin-hydroxyacid form [cytosol] ⇌ lovastatin-hydroxyacid form [endoplasmic reticulum]

556. hydroxylation of lovastatin-hydroxyacid form to 6-beta-hydroxy-lovastatin-acid form, EC 1.14.13.-, 1.14.14.1
   Oxygen + H+ + NADPH + lovastatin-hydroxyacid form → H2O + NADP+ + 6'-beta-hydroxy-lovastatin-acid form  (endoplasmic reticulum)
   Genes: G_1576__46__1 [CYP3A4] or G_1577__46__1 [CYP3A5] or G_1558__46__1 [CYP2C8]
   Evidence: PMID 15998357
   Note: CYP2C8 contributes to the metabolism of lovastatin acid, too

557. hydroxylation of lovastatin-hydroxyacid form to 6-beta-hydroxy-lovastatin-acid form, EC 1.14.13.-, 1.14.14.1
   Oxygen + H+ + NADPH + lovastatin-hydroxyacid form → 2 H2O + NADP+ + 6'-exomethylene-lovastatin-acid form  (endoplasmic reticulum)
   Genes: G_1576__46__1 [CYP3A4] or G_1577__46__1 [CYP3A5] or G_1558__46__1 [CYP2C8]
   Evidence: PMID 15998357
   Note: CYP2C8 also contributes to the metabolism of lovastatin acid. One water molecule added to product side for element balance.

558. efflux of lovastatin lactone by P-gp from the enterocytes into lumen, EC 3.6.3.44
   H2O [cytosol] + ATP [cytosol] + lovastatin lactone form [cytosol] → H+ [cytosol] + ADP [cytosol] + Orthophosphate [cytosol] + lovastatin lactone form [extracellular space]
   Genes: G_5243__46__1 [ABCB1]
   Evidence: PMID 20103563
   Note: lovastatin is a P-gp substrate Russel, F. G. M. (2010). Transporters: Importance in Drug Absorption, Distribution, ; Removal. Enzyme- ; Transporter-Based Drug-Drug Interactions. K. S. Pang, A. D. Rodrigues ; R. M. Peter. New York, Springer New York: 27-49.

559. uptake of lovastatin by enterocytes
   lovastatin lactone form [extracellular space] ⇌ lovastatin lactone form [cytosol]
   Evidence: PMID 16714062
   Note: all statins currently in market are well absorbed from the intestine. Simvastatin ; lovastatin are lipophylic, cross cell membrane by passive diffusion.

560. LVSTitr
   lovastatin lactone form [cytosol] ⇌ lovastatin lactone form [endoplasmic reticulum]

561. oxidation of lovastatin to 3-hydroxy-lovastatin in hepatocytes, EC 1.14.13.-, 1.14.14.1
   Oxygen + H+ + NADPH + lovastatin lactone form → H2O + NADP+ + 3''-hydroxy-lovastatin lactone form  (endoplasmic reticulum)
   Genes: G_1576__46__1 [CYP3A4] or G_1577__46__1 [CYP3A5] or G_1558__46__1 [CYP2C8]
   Evidence: PMID 1929403, 15998357, 11029845

562. 3HLVSTitr
   3''-hydroxy-lovastatin lactone form [endoplasmic reticulum] ⇌ 3''-hydroxy-lovastatin lactone form [cytosol]

563. oxidation of lovastatin to 6-beta-hydroxy-lovastatin in hepatocytes, EC 1.14.13.-, 1.14.14.1
   Oxygen + H+ + NADPH + lovastatin lactone form → H2O + NADP+ + 6'-beta-hydroxy-lovastatin lactone form  (endoplasmic reticulum)
   Genes: G_1576__46__1 [CYP3A4] or G_1577__46__1 [CYP3A5] or G_1558__46__1 [CYP2C8]
   Evidence: PMID 1929403, 15998357, 11029845

564. oxidation of lovastatin to 6-exomethylene-lovastatin in hepatocytes, EC 1.14.13.-, 1.14.14.1
   Oxygen + H+ + NADPH + lovastatin lactone form → 2 H2O + NADP+ + 6'-exomethylene-lovastatin lactone form  (endoplasmic reticulum)
   Genes: G_1576__46__1 [CYP3A4] or G_1577__46__1 [CYP3A5] or G_1558__46__1 [CYP2C8]
   Evidence: PMID 1929403, 15998357, 11029845

565. efflux of midazolam-glucuronide into hepatic vein
   Midazolam-glucuronide [cytosol] ⇌ Midazolam-glucuronide [extracellular space]
   Evidence: PMID 18256203, 7199324
   Note: No transport protein has been identified. Diffusion reaction added based on physiologic evidence.

566. uptake of midazolam by enterocytes
   Midazolam [extracellular space] ⇌ Midazolam [cytosol]
   Evidence: PMID 17498391
   Note: In rat study, in order to see the correlation between lipophilicity ; absorption across the mucosa, substrates were found to be accumulated in the tissues, particularly midazolam ; dextromethorphan which were the most lipophilic ; were found to be 3 to 4 fold higher than the other compounds.

567. efflux of midazolam by P-gp from the enterocytes into lumen, EC 3.6.3.44
   H2O [cytosol] + ATP [cytosol] + Midazolam [cytosol] → H+ [cytosol] + ADP [cytosol] + Orthophosphate [cytosol] + Midazolam [extracellular space]
   Genes: G_5243__46__1 [ABCB1]
   Evidence: PMID 12751631
   Note: In caco 2 studeis, results suggest midazolam to be a high permeability P-gp substrate. P-gp inhibition resulted in a slight increase in 1-OH MDZ formation. However, in liver, midazolam undergoes excretion into hepatic vein.

568. MDZitr
   Midazolam [cytosol] ⇌ Midazolam [endoplasmic reticulum]

569. MDZGLChr
   Uridine-5'-Diphosphate-Glucuronate + Midazolam → Uridine Diphosphate + Midazolam-glucuronide  (endoplasmic reticulum)

570. MDZGLCitr
   Midazolam-glucuronide [endoplasmic reticulum] ⇌ Midazolam-glucuronide [cytosol]

571. uptake of tacrolimus by enterocytes
   Tacrolimus [extracellular space] ⇌ Tacrolimus [cytosol]
   Evidence: PMID 12676880
   Note: Tacrolimus is a drug with high permeability to the intestinal membrane ; the low oral dose, its absorption is considered to complete quickly in the upper intestine after oral administration. The authors have shown that tacrolimus is an intrinsically high-permeability drug, but shows significant site dependence in intestinal permeability. The permeability was found to be highest at jejunum followed by ileum ; colon.

572. efflux of tacrolimus into intestinal lumen by P-gp
   H2O [cytosol] + ATP [cytosol] + Tacrolimus [cytosol] → H+ [cytosol] + ADP [cytosol] + Orthophosphate [cytosol] + Tacrolimus [extracellular space]
   Genes: G_5243__46__1 [ABCB1]
   Evidence: PMID 12190331, 12676880
   Note: When tacrolimus was added to the luminal side of the intestinal preparation, more than 90% of the metabolites were transported from the tissue back into the luminal chamber, most likely by active transport russel, F. G. M. (2010). Transporters: Importance in Drug Absorption, Distribution, ; Removal, Enzyme- ; Transporter-Based Drug-Drug Interactions. K. S. Pang, A. D. Rodrigues ; R. M. Peter, Springer New York: 27-49,

573. TACRitr
   Tacrolimus [cytosol] ⇌ Tacrolimus [endoplasmic reticulum]